Anaplerotic Reactions in an organism or community that the file does not name
Subsystem of iCTH669 (maranasgroup/ctRBA), a genome-scale metabolic model of an organism or community that the file does not name. It holds 3 reactions and 2 genes.
The model file names no subsystems; reactions are grouped by the subsystem or pathway that their identifiers have in BiGG, VMH, KEGG or MetaCyc, so a group may be only a fragment of its pathway.

- 2 H plus e [extracellular space] + 2 Phosphate_c [cytosol] => H2O_c [cytosol] + H plus c [cytosol] + PPi_c [cytosol]. Inorganic diphosphatase, proton transporting (EC 3.6.1.1), encoded by GenBank_Inorganic_diphosphatase_Clo1313_0823. KEGG R00004.
- L Malate c + NADP_c => CO2_c + NADPH_c + Pyruvate_c in the cytosol. Malic enzyme (NADP) (EC 1.1.1.38, 1.1.1.39), encoded by GenBank_malic_protein_NAD__binding_protein_Clo1313_1879. Rhea 12653, 12654, 12655, 12656; KEGG R00216; MetaNetX MNXR3470.
- L Malate c + NAD_c => CO2_c + NADH_c + Pyruvate_c in the cytosol. Malic enzyme (NAD) (EC 1.1.1.38, 1.1.1.39), encoded by GenBank_malic_protein_NAD__binding_protein_Clo1313_1879. KEGG R00214; MetaNetX MNXR101446.